One subsystem of GCA_003086385 (mjrimon/Sulfolobus-panGEM), a genome-scale metabolic model of an organism or community that the file does not name: 3 reactions and 1 gene.
The model file names no subsystems; reactions are grouped by the subsystem or pathway that their identifiers have in BiGG, VMH, KEGG or MetaCyc, so a group may be only a fragment of its pathway.

1. Acetate:CoA ligase (AMP-forming), EC 6.2.1.1
   ATP + CoA + Acetate -> H+ + PPi + AMP + Acetyl-CoA  (cytosol)
   Genes: gp_WP_062421136_1

2. ATP:acetate adenylyltransferase, EC 6.2.1.1
   ATP + Acetate -> PPi + Acetyl adenylate  (cytosol)
   Genes: gp_WP_062421136_1

3. acetyl adenylate:CoA acetyltransferase, EC 6.2.1.1
   CoA + Acetyl adenylate -> H+ + AMP + Acetyl-CoA  (cytosol)
   Genes: gp_WP_062421136_1

Subsystem: acetate conversion to acetyl-CoA